Plastoquinone biosynthesis in an organism or community that the file does not name
Subsystem of Model Exported from COBRA Toolbox (emilpaulitz/PCM), a genome-scale metabolic model of an organism or community that the file does not name. It holds 16 reactions and 10 genes.

- alpha-Ketoglutarate, 2-Oxoglutarate + H+, proton + L-Tyrosine + 0.00417876 prot_P0DI07 -> Glutamate + 3-(4-Hydroxyphenyl)pyruvate in the chloroplast. L-tyrosine:2-oxoglutarate aminotransferase (EC 2.6.1.1, 2.6.1.9), encoded by At1g71920. Rhea 15093, 15094; KEGG R00734; MetaNetX MNXR105000.
- Glutamate + 3-(4-Hydroxyphenyl)pyruvate + 0.0225682 prot_P0DI07 -> alpha-Ketoglutarate, 2-Oxoglutarate + H+, proton + L-Tyrosine in the chloroplast. L-tyrosine:2-oxoglutarate aminotransferase (reversible) (EC 2.6.1.1, 2.6.1.9), encoded by At1g71920. Rhea 15093, 15094; KEGG R00734; MetaNetX MNXR105000.
- alpha-Ketoglutarate, 2-Oxoglutarate + H+, proton + L-Tyrosine + 0.00456989 prot_Q9SIE1 -> Glutamate + 3-(4-Hydroxyphenyl)pyruvate in the chloroplast. L-tyrosine:2-oxoglutarate aminotransferase (EC 2.6.1.1, 2.6.1.9), encoded by At2g22250. Rhea 15093, 15094; KEGG R00734; MetaNetX MNXR105000.
- Glutamate + 3-(4-Hydroxyphenyl)pyruvate + 0.0246806 prot_Q9SIE1 -> alpha-Ketoglutarate, 2-Oxoglutarate + H+, proton + L-Tyrosine in the chloroplast. L-tyrosine:2-oxoglutarate aminotransferase (reversible) (EC 2.6.1.1, 2.6.1.9), encoded by At2g22250. Rhea 15093, 15094; KEGG R00734; MetaNetX MNXR105000.
- alpha-Ketoglutarate, 2-Oxoglutarate + H+, proton + L-Tyrosine + 0.00446514 prot_P46248 -> Glutamate + 3-(4-Hydroxyphenyl)pyruvate in the chloroplast. L-tyrosine:2-oxoglutarate aminotransferase (EC 2.6.1.1, 2.6.1.9), encoded by At4g31990. Rhea 15093, 15094; KEGG R00734; MetaNetX MNXR105000.
- Glutamate + 3-(4-Hydroxyphenyl)pyruvate + 0.0241149 prot_P46248 -> alpha-Ketoglutarate, 2-Oxoglutarate + H+, proton + L-Tyrosine in the chloroplast. L-tyrosine:2-oxoglutarate aminotransferase (reversible) (EC 2.6.1.1, 2.6.1.9), encoded by At4g31990. Rhea 15093, 15094; KEGG R00734; MetaNetX MNXR105000.
- alpha-Ketoglutarate, 2-Oxoglutarate + H+, proton + L-Tyrosine + 0.00417876 prot_B9DHD3 -> Glutamate + 3-(4-Hydroxyphenyl)pyruvate in the chloroplast. L-tyrosine:2-oxoglutarate aminotransferase (EC 2.6.1.1, 2.6.1.9), encoded by At5g10330. Rhea 15093, 15094; KEGG R00734; MetaNetX MNXR105000.
- Glutamate + 3-(4-Hydroxyphenyl)pyruvate + 0.0225682 prot_B9DHD3 -> alpha-Ketoglutarate, 2-Oxoglutarate + H+, proton + L-Tyrosine in the chloroplast. L-tyrosine:2-oxoglutarate aminotransferase (reversible) (EC 2.6.1.1, 2.6.1.9), encoded by At5g10330. Rhea 15093, 15094; KEGG R00734; MetaNetX MNXR105000.
- alpha-Ketoglutarate, 2-Oxoglutarate + H+, proton + L-Tyrosine + 0.00438656 prot_P46644 -> Glutamate + 3-(4-Hydroxyphenyl)pyruvate in the chloroplast. L-tyrosine:2-oxoglutarate aminotransferase (EC 2.6.1.1, 2.6.1.9), encoded by At5g11520. Rhea 15093, 15094; KEGG R00734; MetaNetX MNXR105000.
- Glutamate + 3-(4-Hydroxyphenyl)pyruvate + 0.0236905 prot_P46644 -> alpha-Ketoglutarate, 2-Oxoglutarate + H+, proton + L-Tyrosine in the chloroplast. L-tyrosine:2-oxoglutarate aminotransferase (reversible) (EC 2.6.1.1, 2.6.1.9), encoded by At5g11520. Rhea 15093, 15094; KEGG R00734; MetaNetX MNXR105000.
- Diphosphate, Pyrophosphate + 3 H+, proton + 2-Methyl-6-solanyl-1,4-benzoquinol + CO2, carbon dioxide + 38.1419 prot_Q1ACB3 -> Homogentisate + all-trans-Nonaprenyl diphosphate in the chloroplast. all-trans-nonaprenyl-diphosphate:homogentisate nonaprenyltransferase (decarboxylating); 2.5.1.117 (reversible), encoded by At3g11945. KEGG R08782; MetaNetX MNXR196180.
- Homogentisate + all-trans-Nonaprenyl diphosphate + 2.91902 prot_Q1ACB3 -> Diphosphate, Pyrophosphate + 3 H+, proton + 2-Methyl-6-solanyl-1,4-benzoquinol + CO2, carbon dioxide in the chloroplast. all-trans-nonaprenyl-diphosphate:homogentisate nonaprenyltransferase (decarboxylating); 2.5.1.117, encoded by At3g11945. KEGG R08782; MetaNetX MNXR196180.
- 3 H+, proton + 5 [PR0101] Isopentenyl_diphosphate + Geranylgeranyl_diphosphate + 0.430649 prot_Q76FS5 -> 5 Diphosphate, Pyrophosphate + all-trans-Nonaprenyl diphosphate in the chloroplast. geranylgeranyl-diphosphate:isopentenyl-diphosphate transtransferase (adding 5 isopentenyl units; 2.5.1.85, encoded by At1g17050. Rhea 27594, 27595; KEGG R09251; MetaNetX MNXR112686.
- 3 H+, proton + 5 [PR0101] Isopentenyl_diphosphate + Geranylgeranyl_diphosphate + 0.4159 prot_Q8S948 -> 5 Diphosphate, Pyrophosphate + all-trans-Nonaprenyl diphosphate in the chloroplast. geranylgeranyl-diphosphate:isopentenyl-diphosphate transtransferase (adding 5 isopentenyl units; 2.5.1.85, encoded by At1g78510. Rhea 27594, 27595; KEGG R09251; MetaNetX MNXR112686.
- 2-Methyl-6-solanyl-1,4-benzoquinol + S-Adenosylmethionine + 0.150496 prot_Q9LY74 -> H+, proton + Plastoquinol-9 + Adenosylhomocysteine in the chloroplast. S-adenosyl-L-methionine:2-methyl-6-solanyl-1,4-benzoquinol C3-methyltransferase (EC 2.1.1.295), encoded by At3g63410. KEGG R10709; MetaNetX MNXR196387.
- O2, oxygen + 3-(4-Hydroxyphenyl)pyruvate + 7.53333 prot_P93836 -> Homogentisate + CO2, carbon dioxide in the chloroplast. 4-hydroxyphenylpyruvate:oxygen oxidoreductase (hydroxylating,decarboxylating); 1.13.11.27, encoded by At1g06570. Rhea 16189, 16190; KEGG R02521; MetaNetX MNXR94843.